One subsystem of Path2Models BMID000000140789, a genome-scale metabolic model of Cyanothece sp. (strain ATCC 51142): 5 reactions and 9 genes.
The model assigns no subsystems; reactions are grouped by the KEGG pathway of their KEGG reaction, so a group may be only a fragment of its pathway. Arrows are two-way because the pipeline did not curate directions.

reaction | equation | compartment | EC | gene rule | PMID
L-Alanine:NAD+ oxidoreductase (deaminating) | H2O + L-alanine zwitterion + NAD(+) <-> H(+) + NADH(2-) + NH4(+) + pyruvate | intracellular | 1.4.1.1 | cce_0036 or cce_2871 | -
L-glutamate:NAD+ oxidoreductase (deaminating) | H2O + NAD(+) + L-glutamate <-> H(+) + NADH(2-) + NH4(+) + 2-oxoglutarate | intracellular | 1.4.1.2, 1.4.1.3, 1.4.1.4 | cce_0997 or cce_2693 | -
acetyl-CoA:phosphate acetyltransferase | CoA + acetyl phosphate(2-) <-> acetyl-CoA(4-) + phosphate | intracellular | 2.3.1.8 | cce_3096 | -
(5-L-glutamyl)-peptide:taurine 5-glutamyltransferase | taurine + (5-L-Glutamyl)-peptide <-> a peptide + 5-Glutamyl-taurine | intracellular | 2.3.2.2 | cce_1522 or cce_2896 | -
ATP:acetate phosphotransferase | acetyl phosphate(2-) + ADP <-> acetate + ATP | intracellular | 2.7.2.1, 2.7.2.15 | cce_0800 or cce_5183 | -

Genes: cce_0036, cce_2871, cce_3096, cce_1522, cce_2896, cce_0800, cce_5183, cce_0997, cce_2693

Subsystem: Taurine and hypotaurine metabolism